Transport, periplasmatic in Proteus mirabilis C05028 (part 2 of 2)
Subsystem of AGORA2 Proteus mirabilis C05028, a genome-scale metabolic model of Proteus mirabilis C05028, version 2.01. It holds 348 reactions.
Reactions are grouped by the subsystem they have in other AGORA2 strains.

174. Glycyl-L-glutamate transport via ABC system, periplasmatic
   ATP [cytoplasm] + Glycyl-L-glutamate [periplasm] + H2O [cytoplasm] → ADP [cytoplasm] + Glycyl-L-glutamate [cytoplasm] + H+ [cytoplasm] + phosphate [cytoplasm]

175. Glycylleucine diffusion extracellular to periplasm
   Glycylleucine [extracellular] ⇌ Glycylleucine [periplasm]

176. Transport of Glycylleucine by the Apical Pept1 Amino Acid Transporters, periplasmatic
   Glycylleucine [periplasm] + H+ [periplasm] → Glycylleucine [cytoplasm] + H+ [cytoplasm]

177. Glycyl-L-methionine diffusion extracellular to periplasm
   Glycyl-L-methionine [extracellular] ⇌ Glycyl-L-methionine [periplasm]

178. Glycyl-L-methionine transport via ABC system, periplasmatic
   ATP [cytoplasm] + Glycyl-L-methionine [periplasm] + H2O [cytoplasm] → ADP [cytoplasm] + Glycyl-L-methionine [cytoplasm] + H+ [cytoplasm] + phosphate [cytoplasm]

179. Glycylphenylalanine diffusion extracellular to periplasm
   Glycylphenylalanine [extracellular] ⇌ Glycylphenylalanine [periplasm]

180. Glycyl-L-phenylalanine transport via ABC system, periplasmatic
   ATP [cytoplasm] + Glycylphenylalanine [periplasm] + H2O [cytoplasm] → ADP [cytoplasm] + Glycylphenylalanine [cytoplasm] + H+ [cytoplasm] + phosphate [cytoplasm]

181. Glycylproline diffusion extracellular to periplasm
   Glycylproline [extracellular] ⇌ Glycylproline [periplasm]

182. Glycyl-L-proline transport via ABC system, periplasmatic
   ATP [cytoplasm] + Glycylproline [periplasm] + H2O [cytoplasm] → ADP [cytoplasm] + Glycylproline [cytoplasm] + H+ [cytoplasm] + phosphate [cytoplasm]

183. Glycyl-L-tyrosine diffusion extracellular to periplasm
   Glycyl-L-tyrosine [extracellular] ⇌ Glycyl-L-tyrosine [periplasm]

184. Glycyl-L-tyrosine transport via ABC system, periplasmatic
   ATP [cytoplasm] + Glycyl-L-tyrosine [periplasm] + H2O [cytoplasm] → ADP [cytoplasm] + Glycyl-L-tyrosine [cytoplasm] + H+ [cytoplasm] + phosphate [cytoplasm]

185. Glycine diffusion extracellular to periplasm
   Glycine [extracellular] ⇌ Glycine [periplasm]

186. Glycine Reversible Transport via Proton Symport, periplasmatic
   Glycine [periplasm] + H+ [periplasm] ⇌ Glycine [cytoplasm] + H+ [cytoplasm]

187. Guanosine diffusion extracellular to periplasm
   Guanosine [extracellular] ⇌ Guanosine [periplasm]

188. Guanosine Transport in via Proton Symport Reversible, periplasmatic
   Guanosine [periplasm] + H+ [periplasm] ⇌ Guanosine [cytoplasm] + H+ [cytoplasm]

189. Water diffusion extracellular to periplasm
   H2O [extracellular] ⇌ H2O [periplasm]

190. H2O Transport via Diffusion, periplasmatic
   H2O [periplasm] ⇌ H2O [cytoplasm]

191. Hexadecanoate (n-C16:0) diffusion extracellular to periplasm
   Hexadecanoate (n-C16:0) [extracellular] ⇌ Hexadecanoate (n-C16:0) [periplasm]

192. Hexadecanoate transport via proton symport, periplasmatic
   H+ [periplasm] + Hexadecanoate (n-C16:0) [periplasm] → H+ [cytoplasm] + Hexadecanoate (n-C16:0) [cytoplasm]

193. Mercury (Hg+2) ABC transporter, periplasmatic
   ATP [cytoplasm] + H2O [cytoplasm] + Hg2+ [cytoplasm] → ADP [cytoplasm] + H+ [cytoplasm] + Hg2+ [periplasm] + phosphate [cytoplasm]

194. Hg2+ diffusion extracellular to periplasm
   Hg2+ [extracellular] ⇌ Hg2+ [periplasm]

195. Hypoxanthine diffusion extracellular to periplasm
   Hypoxanthine [extracellular] ⇌ Hypoxanthine [periplasm]

196. Hypoxanthine transport irreversible, periplasmatic
   Hypoxanthine [periplasm] → Hypoxanthine [cytoplasm]

197. proton diffusion extracellular to periplasm
   H+ [extracellular] ⇌ H+ [periplasm]

198. L-isoleucine diffusion extracellular to periplasm
   L-isoleucine [extracellular] ⇌ L-isoleucine [periplasm]

199. L-isoleucine reversible transport via proton symport, periplasmatic
   H+ [periplasm] + L-isoleucine [periplasm] ⇌ H+ [cytoplasm] + L-isoleucine [cytoplasm]

200. Transport of L-Isoleucine  via Sodium Symport, periplasmatic
   L-isoleucine [periplasm] + Sodium [periplasm] → L-isoleucine [cytoplasm] + Sodium [cytoplasm]

201. Inosine diffusion extracellular to periplasm
   Inosine [extracellular] ⇌ Inosine [periplasm]

202. Inosine Transport in via Proton Symport, Reversible, periplasmatic
   H+ [periplasm] + Inosine [periplasm] ⇌ H+ [cytoplasm] + Inosine [cytoplasm]

203. D-lactate diffusion extracellular to periplasm
   D-lactate [extracellular] ⇌ D-lactate [periplasm]

204. D-Lactate Transport via Proton Symport, periplasmatic
   H+ [periplasm] + D-lactate [periplasm] ⇌ H+ [cytoplasm] + D-lactate [cytoplasm]

205. L-lactate diffusion extracellular to periplasm
   L-lactate [extracellular] ⇌ L-lactate [periplasm]

206. L-Lactate Reversible Transport via Proton Symport, periplasmatic
   H+ [periplasm] + L-lactate [periplasm] ⇌ H+ [cytoplasm] + L-lactate [cytoplasm]

207. L-leucine diffusion extracellular to periplasm
   L-leucine [extracellular] ⇌ L-leucine [periplasm]

208. L-leucine reversible transport via proton symport, periplasmatic
   H+ [periplasm] + L-leucine [periplasm] ⇌ H+ [cytoplasm] + L-leucine [cytoplasm]

209. Transport of L-Leucine via Sodium Symport, periplasmatic
   L-leucine [periplasm] + Sodium [periplasm] → L-leucine [cytoplasm] + Sodium [cytoplasm]

210. L-lysine diffusion extracellular to periplasm
   L-lysine [extracellular] ⇌ L-lysine [periplasm]

211. L-lysine transport out via proton antiport (cytoplasm to extracellular), periplasmatic
   H+ [periplasm] + L-lysine [cytoplasm] → H+ [cytoplasm] + L-lysine [periplasm]

212. Glycodeoxycholic Acid diffusion extracellular to periplasm
   Glycodeoxycholic Acid [extracellular] ⇌ Glycodeoxycholic Acid [periplasm]

213. Maltose diffusion extracellular to periplasm
   Maltose [extracellular] ⇌ Maltose [periplasm]

214. maltose transport via PEP:Pyr PTS, periplasmatic
   Maltose [periplasm] + Phosphoenolpyruvate [cytoplasm] → Maltose 6-phosphate [cytoplasm] + Pyruvate [cytoplasm]

215. (S)-malate(2-) diffusion extracellular to periplasm
   L-malate [extracellular] ⇌ L-malate [periplasm]

216. na1[c]/malate symporter, periplasmatic
   L-malate [periplasm] + Sodium [periplasm] ⇌ L-malate [cytoplasm] + Sodium [cytoplasm]

217. L-malate reversible transport via proton symport, periplasmatic
   H+ [periplasm] + L-malate [periplasm] ⇌ H+ [cytoplasm] + L-malate [cytoplasm]

218. D-Mannose diffusion extracellular to periplasm
   D-Mannose [extracellular] ⇌ D-Mannose [periplasm]

219. D-mannose transport via PEP:Pyr PTS, periplasmatic
   D-Mannose [periplasm] + Phosphoenolpyruvate [cytoplasm] → D-Mannose 6-phosphate [cytoplasm] + Pyruvate [cytoplasm]

220. methanol diffusion extracellular to periplasm
   methanol [extracellular] ⇌ methanol [periplasm]

221. Methanol Diffusion, periplasmatic
   methanol [periplasm] ⇌ methanol [cytoplasm]

222. L-methionyl-L-alanine diffusion extracellular to periplasm
   L-methionyl-L-alanine [extracellular] ⇌ L-methionyl-L-alanine [periplasm]

223. L-methionyl-L-alanine transport via ABC system, periplasmatic
   ATP [cytoplasm] + H2O [cytoplasm] + L-methionyl-L-alanine [periplasm] → ADP [cytoplasm] + H+ [cytoplasm] + L-methionyl-L-alanine [cytoplasm] + phosphate [cytoplasm]

224. L-methionine-R-sulfoxide diffusion extracellular to periplasm
   L-methionine-R-sulfoxide [extracellular] ⇌ L-methionine-R-sulfoxide [periplasm]

225. L-methionine R-oxide transport via ABC system, periplasmatic
   ATP [cytoplasm] + H2O [cytoplasm] + L-methionine-R-sulfoxide [periplasm] → ADP [cytoplasm] + H+ [cytoplasm] + L-methionine-R-sulfoxide [cytoplasm] + phosphate [cytoplasm]

226. L-Methionine Sulfoxide diffusion extracellular to periplasm
   L-Methionine Sulfoxide [extracellular] ⇌ L-Methionine Sulfoxide [periplasm]

227. L-methionine S-oxide transport via ABC system, periplasmatic
   ATP [cytoplasm] + H2O [cytoplasm] + L-Methionine Sulfoxide [periplasm] → ADP [cytoplasm] + H+ [cytoplasm] + L-Methionine Sulfoxide [cytoplasm] + phosphate [cytoplasm]

228. D-Methionine diffusion extracellular to periplasm
   D-Methionine [extracellular] ⇌ D-Methionine [periplasm]

229. D-methionine transport via ABC system, periplasmatic
   ATP [cytoplasm] + H2O [cytoplasm] + D-Methionine [periplasm] → ADP [cytoplasm] + H+ [cytoplasm] + D-Methionine [cytoplasm] + phosphate [cytoplasm]

230. L-methionine diffusion extracellular to periplasm
   L-methionine [extracellular] ⇌ L-methionine [periplasm]

231. L-methionine transport via ABC system, periplasmatic
   ATP [cytoplasm] + H2O [cytoplasm] + L-methionine [periplasm] → ADP [cytoplasm] + H+ [cytoplasm] + L-methionine [cytoplasm] + phosphate [cytoplasm]

232. magnesium diffusion extracellular to periplasm
   magnesium [extracellular] ⇌ magnesium [periplasm]

233. magnesium transport via ABC system, periplasmatic
   ATP [cytoplasm] + H2O [cytoplasm] + magnesium [periplasm] → ADP [cytoplasm] + H+ [cytoplasm] + magnesium [cytoplasm] + phosphate [cytoplasm]

234. magnesium transport in/out via permease (no H+), periplasmatic
   magnesium [cytoplasm] ⇌ magnesium [periplasm]

235. Menaquinone Secretion/ Uptake (Menaquinone 8), periplasmatic
   Menaquinone 8 [cytoplasm] ⇌ Menaquinone 8 [periplasm]

236. Menaquinone 8 diffusion extracellular to periplasm
   Menaquinone 8 [extracellular] ⇌ Menaquinone 8 [periplasm]

237. Mn2+ diffusion extracellular to periplasm
   Mn2+ [extracellular] ⇌ Mn2+ [periplasm]

238. manganese transport via ABC system, periplasmatic
   ATP [cytoplasm] + H2O [cytoplasm] + Mn2+ [periplasm] → ADP [cytoplasm] + H+ [cytoplasm] + Mn2+ [cytoplasm] + phosphate [cytoplasm]

239. D-Mannitol diffusion extracellular to periplasm
   D-Mannitol [extracellular] ⇌ D-Mannitol [periplasm]

240. mannitol transport via PEP:Pyr PTS, periplasmatic
   D-Mannitol [periplasm] + Phosphoenolpyruvate [cytoplasm] → D-Mannitol 1-phosphate [cytoplasm] + Pyruvate [cytoplasm]

241. Sodium diffusion extracellular to periplasm
   Sodium [extracellular] ⇌ Sodium [periplasm]

242. Nicotinate diffusion extracellular to periplasm
   Nicotinate [extracellular] ⇌ Nicotinate [periplasm]

243. Uptake of Nicotinic Acid , periplasmatic
   Nicotinate [periplasm] → Nicotinate [cytoplasm]

244. sodium transport out via proton antiport, periplasmatic
   H+ [periplasm] + Sodium [cytoplasm] → H+ [cytoplasm] + Sodium [periplasm]

245. Nitrosochloramphenicol diffusion extracellular to periplasm
   Nitrosochloramphenicol [extracellular] ⇌ Nitrosochloramphenicol [periplasm]

246. Nitrosochloramphenicol transport, reversible, hypothetical reaction, periplasmatic
   Nitrosochloramphenicol [periplasm] ⇌ Nitrosochloramphenicol [cytoplasm]

247. Transport of Ammonium ion, periplasmatic
   Ammonium [periplasm] ⇌ Ammonium [cytoplasm]

248. Ammonium diffusion extracellular to periplasm
   Ammonium [extracellular] ⇌ Ammonium [periplasm]

249. NMN diffusion extracellular to periplasm
   NMN [extracellular] ⇌ NMN [periplasm]

250. NMN permease, periplasmatic
   NMN [periplasm] → NMN [cytoplasm]

251. Nitrite diffusion extracellular to periplasm
   Nitrite [extracellular] ⇌ Nitrite [periplasm]

252. Nitrate diffusion extracellular to periplasm
   Nitrate [extracellular] ⇌ Nitrate [periplasm]

253. nitrate transport in via proton symport, periplasmatic
   H+ [periplasm] + Nitrate [periplasm] → H+ [cytoplasm] + Nitrate [cytoplasm]

254. nitrate transport in via nitrite antiport, periplasmatic
   Nitrite [cytoplasm] + Nitrate [periplasm] → Nitrite [periplasm] + Nitrate [cytoplasm]

255. Nitrazepam, Benzalin, Neozepam diffusion extracellular to periplasm
   Nitrazepam, Benzalin, Neozepam [extracellular] ⇌ Nitrazepam, Benzalin, Neozepam [periplasm]

256. Nitrazepam transport, reversible, hypothetical reaction, periplasmatic
   Nitrazepam, Benzalin, Neozepam [periplasm] ⇌ Nitrazepam, Benzalin, Neozepam [cytoplasm]

257. O2 transport in via diffusion, periplasmatic
   O2 [periplasm] → O2 [cytoplasm]

258. O2 diffusion extracellular to periplasm
   O2 [extracellular] ⇌ O2 [periplasm]

259. octadecanoate (n-C18:0) diffusion extracellular to periplasm
   octadecanoate (n-C18:0) [extracellular] ⇌ octadecanoate (n-C18:0) [periplasm]

260. Octadecanoate transport via proton symport, periplasmatic
   H+ [periplasm] + octadecanoate (n-C18:0) [periplasm] → H+ [cytoplasm] + octadecanoate (n-C18:0) [cytoplasm]

261. Oxalate secretion by diffusion, periplasmatic
   oxalate(2-) [cytoplasm] → oxalate(2-) [periplasm]

262. oxalate(2-) diffusion extracellular to periplasm
   oxalate(2-) [extracellular] ⇌ oxalate(2-) [periplasm]

263. Lead diffusion extracellular to periplasm
   Lead [extracellular] ⇌ Lead [periplasm]

264. Lead (Pb+2) ABC transporter, periplasmatic
   ATP [cytoplasm] + H2O [cytoplasm] + Lead [cytoplasm] → ADP [cytoplasm] + H+ [cytoplasm] + Lead [periplasm] + phosphate [cytoplasm]

265. p-Cresol diffusion extracellular to periplasm
   p-Cresol [extracellular] ⇌ p-Cresol [periplasm]

266. p-cresol transport via proton symport, periplasmatic
   H+ [periplasm] + p-Cresol [periplasm] ⇌ H+ [cytoplasm] + p-Cresol [cytoplasm]

267. Protoheme diffusion extracellular to periplasm
   Protoheme [extracellular] ⇌ Protoheme [periplasm]

268. Heme transport via ABC system, periplasmatic
   ATP [cytoplasm] + H2O [cytoplasm] + Protoheme [periplasm] → ADP [cytoplasm] + H+ [cytoplasm] + Protoheme [cytoplasm] + phosphate [cytoplasm]

269. L-phenylalanine diffusion extracellular to periplasm
   L-phenylalanine [extracellular] ⇌ L-phenylalanine [periplasm]

270. L-phenylalanine reversible transport via proton symport, periplasmatic
   H+ [periplasm] + L-phenylalanine [periplasm] ⇌ H+ [cytoplasm] + L-phenylalanine [cytoplasm]

271. Pimelate diffusion extracellular to periplasm
   Pimelate [extracellular] ⇌ Pimelate [periplasm]

272. pimelate transport via diffusion, reversible, periplasmatic
   Pimelate [periplasm] ⇌ Pimelate [cytoplasm]

273. phosphate transport via ABC system, periplasmatic
   ATP [cytoplasm] + H2O [cytoplasm] + phosphate [periplasm] → ADP [cytoplasm] + H+ [cytoplasm] + 2 phosphate [cytoplasm]

274. PIt6b irreversible, periplasmatic
   H+ [periplasm] + phosphate [periplasm] → H+ [cytoplasm] + phosphate [cytoplasm]

275. PIt7ir, periplasmatic
   3 Sodium [periplasm] + phosphate [periplasm] → 3 Sodium [cytoplasm] + phosphate [cytoplasm]

276. hydrogenphosphate diffusion extracellular to periplasm
   phosphate [extracellular] ⇌ phosphate [periplasm]

277. (R)-Pantothenate diffusion extracellular to periplasm
   (R)-Pantothenate [extracellular] ⇌ (R)-Pantothenate [periplasm]

278. Pantothenate sodium symporter, periplasmatic
   Sodium [periplasm] + (R)-Pantothenate [periplasm] → Sodium [cytoplasm] + (R)-Pantothenate [cytoplasm]

279. Diphosphate export via proton symport, periplasmatic
   H+ [cytoplasm] + Diphosphate [cytoplasm] → H+ [periplasm] + Diphosphate [periplasm]

280. Diphosphate diffusion extracellular to periplasm
   Diphosphate [extracellular] ⇌ Diphosphate [periplasm]

281. Phenylpropanoate diffusion extracellular to periplasm
   Phenylpropanoate [extracellular] ⇌ Phenylpropanoate [periplasm]

282. 3-phenylpropionate transport via proton symport, reversible, periplasmatic
   H+ [periplasm] + Phenylpropanoate [periplasm] ⇌ H+ [cytoplasm] + Phenylpropanoate [cytoplasm]

283. L-proline diffusion extracellular to periplasm
   L-proline [extracellular] ⇌ L-proline [periplasm]

284. Transport of Proline via Pat4, periplasmatic
   L-proline [periplasm] ⇌ L-proline [cytoplasm]

285. L-proline transport via ABC system, periplasmatic
   ATP [cytoplasm] + H2O [cytoplasm] + L-proline [periplasm] → ADP [cytoplasm] + H+ [cytoplasm] + phosphate [cytoplasm] + L-proline [cytoplasm]

286. L proline transport in via proton symport, periplasmatic
   H+ [periplasm] + L-proline [periplasm] → H+ [cytoplasm] + L-proline [cytoplasm]

287. Na+/Proline-L Symporter, periplasmatic
   Sodium [periplasm] + L-proline [periplasm] → Sodium [cytoplasm] + L-proline [cytoplasm]

288. Putrescine diffusion extracellular to periplasm
   Putrescine [extracellular] ⇌ Putrescine [periplasm]

289. Putrescine-ABC transport, periplasmatic, EC 3.6.3.31
   ATP [cytoplasm] + H2O [cytoplasm] + Putrescine [periplasm] → ADP [cytoplasm] + H+ [cytoplasm] + phosphate [cytoplasm] + Putrescine [cytoplasm]

290. putrescine transport in via proton symport, periplasmatic
   H+ [periplasm] + Putrescine [periplasm] → H+ [cytoplasm] + Putrescine [cytoplasm]

291. R406 diffusion extracellular to periplasm
   R406 [extracellular] ⇌ R406 [periplasm]

292. R788 (Fostamatinib) diffusion extracellular to periplasm
   R788 (Fostamatinib) [extracellular] ⇌ R788 (Fostamatinib) [periplasm]

293. D-ribose diffusion extracellular to periplasm
   D-ribose [extracellular] ⇌ D-ribose [periplasm]

294. D-ribose transport via ABC system, periplasmatic, EC 3.6.3.17
   ATP [cytoplasm] + H2O [cytoplasm] + D-ribose [periplasm] → ADP [cytoplasm] + H+ [cytoplasm] + phosphate [cytoplasm] + D-ribose [cytoplasm]

295. D-ribose transport out via ABC system, periplasmatic
   ATP [cytoplasm] + H2O [cytoplasm] + D-ribose [cytoplasm] → ADP [cytoplasm] + H+ [cytoplasm] + phosphate [cytoplasm] + D-ribose [periplasm]

296. Salicin diffusion extracellular to periplasm
   Salicin [extracellular] ⇌ Salicin [periplasm]

297. salicin transport via PEP:Pyr PTS, periplasmatic
   Phosphoenolpyruvate [cytoplasm] + Salicin [periplasm] → Pyruvate [cytoplasm] + Salicin 6-phosphate [cytoplasm]

298. D-glucitol diffusion extracellular to periplasm
   D-glucitol [extracellular] ⇌ D-glucitol [periplasm]

299. D sorbitol transport via PEPPyr PTS, periplasmatic
   Phosphoenolpyruvate [cytoplasm] + D-glucitol [periplasm] → Pyruvate [cytoplasm] + D-Sorbitol 6-phosphate [cytoplasm]

300. D-serine diffusion extracellular to periplasm
   D-serine [extracellular] ⇌ D-serine [periplasm]

301. d_Serine transport via proton symport, periplasmatic
   H+ [periplasm] + D-serine [periplasm] ⇌ H+ [cytoplasm] + D-serine [cytoplasm]

302. L-serine diffusion extracellular to periplasm
   L-serine [extracellular] ⇌ L-serine [periplasm]

303. Major Facilitator (Mfs) Tcdb:2.A.18.8.1, periplasmatic
   H+ [periplasm] + L-serine [periplasm] → H+ [cytoplasm] + L-serine [cytoplasm]

304. Major Facilitator (Mfs) Tcdb:2.A.1.44.1, periplasmatic
   L-serine [periplasm] ⇌ L-serine [cytoplasm]

305. Siroheme diffusion extracellular to periplasm
   Siroheme [extracellular] ⇌ Siroheme [periplasm]

306. Siroheme transport via ABC system, periplasmatic
   ATP [cytoplasm] + H2O [cytoplasm] + Siroheme [periplasm] → ADP [cytoplasm] + H+ [cytoplasm] + phosphate [cytoplasm] + Siroheme [cytoplasm]

307. sulfate diffusion extracellular to periplasm
   sulfate [extracellular] ⇌ sulfate [periplasm]

308. sulfate transport via ABC system, periplasmatic, EC 3.6.3.25
   ATP [cytoplasm] + H2O [cytoplasm] + sulfate [periplasm] → ADP [cytoplasm] + H+ [cytoplasm] + phosphate [cytoplasm] + sulfate [cytoplasm]

309. Spermidine diffusion extracellular to periplasm
   Spermidine [extracellular] ⇌ Spermidine [periplasm]

310. spermidine transport via ABC system, periplasmatic, EC 3.6.3.31
   ATP [cytoplasm] + H2O [cytoplasm] + Spermidine [periplasm] → ADP [cytoplasm] + H+ [cytoplasm] + phosphate [cytoplasm] + Spermidine [cytoplasm]

311. Succinate diffusion extracellular to periplasm
   Succinate [extracellular] ⇌ Succinate [periplasm]

312. Succintate transport via proton symport (3 H), periplasmatic
   3 H+ [periplasm] + Succinate [periplasm] → 3 H+ [cytoplasm] + Succinate [cytoplasm]

313. succinate transport via proton symport, periplasmatic
   H+ [periplasm] + Succinate [periplasm] ⇌ H+ [cytoplasm] + Succinate [cytoplasm]

314. Sucrose diffusion extracellular to periplasm
   Sucrose [extracellular] ⇌ Sucrose [periplasm]

315. sucrose transport via PEP:Pyr PTS, periplasmatic
   Phosphoenolpyruvate [cytoplasm] + Sucrose [periplasm] → Pyruvate [cytoplasm] + Sucrose 6-phosphate [cytoplasm]

316. Taurine diffusion extracellular to periplasm
   Taurine [extracellular] ⇌ Taurine [periplasm]

317. Taurocholate diffusion extracellular to periplasm
   taurocholate [extracellular] ⇌ taurocholate [periplasm]

318. taurochenodeoxycholate diffusion extracellular to periplasm
   taurochenodeoxycholate [extracellular] ⇌ taurochenodeoxycholate [periplasm]

319. Taurodeoxycholic acid diffusion extracellular to periplasm
   Taurodeoxycholic acid [extracellular] ⇌ Taurodeoxycholic acid [periplasm]

320. Thiamin diffusion extracellular to periplasm
   Thiamin [extracellular] ⇌ Thiamin [periplasm]

321. thiamine transport via ABC system, periplasmatic
   ATP [cytoplasm] + H2O [cytoplasm] + Thiamin [periplasm] → ADP [cytoplasm] + H+ [cytoplasm] + phosphate [cytoplasm] + Thiamin [cytoplasm]

322. Thymidine diffusion extracellular to periplasm
   Thymidine [extracellular] ⇌ Thymidine [periplasm]

323. Thymidine Transport in via Proton Symport Reversible, periplasmatic
   H+ [periplasm] + Thymidine [periplasm] ⇌ H+ [cytoplasm] + Thymidine [cytoplasm]

324. trimethylamine diffusion extracellular to periplasm
   trimethylamine [extracellular] ⇌ trimethylamine [periplasm]

325. Trimethylamine transport via proton symport, reversible, periplasmatic
   H+ [periplasm] + trimethylamine [periplasm] ⇌ H+ [cytoplasm] + trimethylamine [cytoplasm]

326. Trehalose diffusion extracellular to periplasm
   Trehalose [extracellular] ⇌ Trehalose [periplasm]

327. trehalose transport via PEP:Pyr PTS, periplasmatic, EC 2.7.1.69
   Phosphoenolpyruvate [cytoplasm] + Trehalose [periplasm] → Pyruvate [cytoplasm] + alpha,alpha-Trehalose 6-phosphate [cytoplasm]

328. L-tryptophan diffusion extracellular to periplasm
   L-tryptophan [extracellular] ⇌ L-tryptophan [periplasm]

329. L-tryptophan reversible transport via proton symport, periplasmatic
   H+ [periplasm] + L-tryptophan [periplasm] ⇌ H+ [cytoplasm] + L-tryptophan [cytoplasm]

330. thiosulfate(2-) diffusion extracellular to periplasm
   thiosulfate(2-) [extracellular] ⇌ thiosulfate(2-) [periplasm]

331. thiosulfate transport via ABC system, periplasmatic, EC 3.6.3.25
   ATP [cytoplasm] + H2O [cytoplasm] + thiosulfate(2-) [periplasm] → ADP [cytoplasm] + H+ [cytoplasm] + phosphate [cytoplasm] + thiosulfate(2-) [cytoplasm]

332. tetradecanoate (n-C14:0) diffusion extracellular to periplasm
   tetradecanoate (n-C14:0) [extracellular] ⇌ tetradecanoate (n-C14:0) [periplasm]

333. Tetradecanoate transport via proton symport, periplasmatic
   H+ [periplasm] + tetradecanoate (n-C14:0) [periplasm] → H+ [cytoplasm] + tetradecanoate (n-C14:0) [cytoplasm]

334. L-tyrosine diffusion extracellular to periplasm
   L-tyrosine [extracellular] ⇌ L-tyrosine [periplasm]

335. L-tyrosine reversible transport via proton symport, periplasmatic
   H+ [periplasm] + L-tyrosine [periplasm] ⇌ H+ [cytoplasm] + L-tyrosine [cytoplasm]

336. uracil diffusion extracellular to periplasm
   uracil [extracellular] ⇌ uracil [periplasm]

337. uracil transport in via proton symport, periplasmatic
   H+ [periplasm] + uracil [periplasm] → H+ [cytoplasm] + uracil [cytoplasm]

338. Uridine diffusion extracellular to periplasm
   Uridine [extracellular] ⇌ Uridine [periplasm]

339. Uridine Transport in via Proton Symport Reversible, periplasmatic
   H+ [periplasm] + Uridine [periplasm] ⇌ H+ [cytoplasm] + Uridine [cytoplasm]

340. L-valine diffusion extracellular to periplasm
   L-valine [extracellular] ⇌ L-valine [periplasm]

341. L-valine reversible transport via proton symport, periplasmatic
   H+ [periplasm] + L-valine [periplasm] ⇌ H+ [cytoplasm] + L-valine [cytoplasm]

342. L-Valine Transport in via Sodium Symport, periplasmatic
   Sodium [periplasm] + L-valine [periplasm] → Sodium [cytoplasm] + L-valine [cytoplasm]

343. Xanthine diffusion extracellular to periplasm
   Xanthine [extracellular] ⇌ Xanthine [periplasm]

344. xanthine transport in via proton symport, periplasmatic
   H+ [periplasm] + Xanthine [periplasm] → H+ [cytoplasm] + Xanthine [cytoplasm]

345. xanthosine diffusion extracellular to periplasm
   xanthosine [extracellular] ⇌ xanthosine [periplasm]

346. Xanthosine transport via proton symport (periplasm), periplasmatic
   H+ [periplasm] + xanthosine [periplasm] ⇌ H+ [cytoplasm] + xanthosine [cytoplasm]

347. aldehydo-D-xylose diffusion extracellular to periplasm
   aldehydo-D-xylose [extracellular] ⇌ aldehydo-D-xylose [periplasm]

348. D-xylose transport via ABC system, periplasmatic
   ATP [cytoplasm] + H2O [cytoplasm] + aldehydo-D-xylose [periplasm] → ADP [cytoplasm] + H+ [cytoplasm] + phosphate [cytoplasm] + aldehydo-D-xylose [cytoplasm]